One subsystem of AGORA2 Streptococcus agalactiae FSL S3 105, a genome-scale metabolic model of Streptococcus agalactiae FSL S3 105, version 2.01: 11 reactions and 11 genes.

1. adenylsuccinate lyase, EC 4.3.2.2
   N6-(1,2-Dicarboxyethyl)-AMP <-> AMP + Fumarate  (cytosol)
   Genes: (WP_000572889.1 or SAG0023_RS23565) or (WP_000572889.1 or SAG0023_RS23565)

2. adenylosuccinate lyase, EC 4.3.2.2
   (S)-2-[5-Amino-1-(5-phospho-D-ribosyl)imidazole-4-carboxamido]succinate <-> 5-Amino-1-(5-Phospho-D-ribosyl)imidazole-4-carboxamide + Fumarate  (cytosol)
   Genes: (SAG0023_RS23565 or WP_000572889.1) or (SAG0023_RS23565 or WP_000572889.1)

3. Phosphoribosylaminoimidazolecarboxamide Formyltransferase, EC 2.1.2.3
   10-Formyltetrahydrofolate + 5-Amino-1-(5-Phospho-D-ribosyl)imidazole-4-carboxamide <-> 5-Formamido-1-(5-phospho-D-ribosyl)imidazole-4-carboxamide + 5,6,7,8-Tetrahydrofolate  (cytosol)
   Genes: 1154782.3.2226_12.peg

4. IMP Cyclohydrolase, EC 2.1.2.3, 3.5.4.10
   H2O + IMP <-> 5-Formamido-1-(5-phospho-D-ribosyl)imidazole-4-carboxamide  (cytosol)
   Genes: 1154782.3.2226_12.peg

5. Glutamine Phosphoribosyldiphosphate Amidotransferase, EC 2.4.2.14
   L-glutamine + H2O + 5-Phospho-alpha-D-ribose 1-diphosphate -> L-glutamate + Diphosphate + 5-Phospho-beta-D-ribosylamine  (cytosol)
   Genes: 1154782.3.2222.peg

6. phosphoribosylglycinamide synthetase, EC 6.3.4.13
   ATP + Glycine + 5-Phospho-beta-D-ribosylamine -> ADP + N1-(5-Phospho-D-ribosyl)glycinamide + H+ + phosphate  (cytosol)
   Genes: 1154782.3.2239.peg

7. phosphoribosylglycinamide formyltransferase, irreversible, EC 2.1.2.2
   10-Formyltetrahydrofolate + N1-(5-Phospho-D-ribosyl)glycinamide -> N2-Formyl-N1-(5-phospho-D-ribosyl)glycinamide + H+ + 5,6,7,8-Tetrahydrofolate  (cytosol)
   Genes: 1154782.3.2224_3.peg

8. Phosphoribosylformylglycinamidine Synthase, EC 6.3.5.3
   ATP + N2-Formyl-N1-(5-phospho-D-ribosyl)glycinamide + L-glutamine + H2O -> ADP + 2-(Formamido)-N1-(5-phospho-D-ribosyl)acetamidine + L-glutamate + H+ + phosphate  (cytosol)
   Genes: 1154782.3.2221_5_6.peg or 1154782.3.2221_5_6.peg

9. phosphoribosylaminoimidazole synthase, EC 6.3.3.1
   ATP + 2-(Formamido)-N1-(5-phospho-D-ribosyl)acetamidine -> ADP + 5-amino-1-(5-phospho-D-ribosyl)imidazole + 2 H+ + phosphate  (cytosol)
   Genes: 1154782.3.2223_8.peg

10. Phosphoribosylaminoimidazole carboxylase, EC 4.1.1.21
   5-amino-1-(5-phospho-D-ribosyl)imidazole + ATP + Bicarbonate -> 5-amino-1-(5-phospho-D-ribosyl)imidazole-4-carboxylate + ADP + H+ + phosphate  (cytosol)
   Genes: 1154782.3.2240_22.peg or 1154782.3.2241_9.peg

11. phosphoribosylaminoimidazolesuccinocarboxamide synthase, EC 6.3.2.6
   5-amino-1-(5-phospho-D-ribosyl)imidazole-4-carboxylate + L-aspartate + ATP -> (S)-2-[5-Amino-1-(5-phospho-D-ribosyl)imidazole-4-carboxamido]succinate + ADP + H+ + phosphate  (cytosol)
   Genes: 1154782.3.2219_10.peg

Subsystem: Purine synthesis